One subsystem of Lactobacillus reuteri CF48-3A (opencobra/cobratoolbox), a genome-scale metabolic model of Limosilactobacillus reuteri CF48-3A: 3 reactions and 5 genes.

reaction | equation | compartment | EC | gene rule | PMID
carbamate hydro-lyase | Carbamate + 2 H+ <-> CO2 + Ammonium | cytosol | - | - | -
Nitrate reductase (Ubiquinol-8) | 2 H+ [cytosol] + Nitrate [cytosol] + Ubiquinol-8 [cytosol] -> H2O [cytosol] + 2 H+ [extracellular space] + Nitrite [cytosol] + Ubiquinone-8 [cytosol] | several | - | 525341.3.peg.1456 and 525341.3.peg.1457 and 525341.3.peg.1458 and 525341.3.peg.1459 and 525341.3.peg.1460 | -
Nitrate reductase (Menaquinol-8) | 2 H+ [cytosol] + Menaquinol 8 [cytosol] + Nitrate [cytosol] -> H2O [cytosol] + 2 H+ [extracellular space] + Menaquinone 8 [cytosol] + Nitrite [cytosol] | several | - | 525341.3.peg.1456 and 525341.3.peg.1457 and 525341.3.peg.1458 and 525341.3.peg.1459 and 525341.3.peg.1460 | -

Subsystem: Nitrogen metabolism